# Fatty acid biosynthesis - Pseudoalteromonas sp. R3
KEGG pathway psrr00061
Organism: Pseudoalteromonas sp. R3 (Prokaryotes > Bacteria > other Gammaproteobacteria > Pseudoalteromonas)
Projected from a reference pathway through KEGG orthologs, so not all of it need apply to this organism.
Class: Metabolism > Lipid metabolism

[Fatty acid biosynthesis, elongation (module M00083, complete in this genome)]
1. Acetyl-[acyl-carrier protein] + Malonyl-[acyl-carrier protein] => Acetoacetyl-[acp]. Acetyl-[acyl-carrier protein] + Malonyl-[acyl-carrier protein] <=> Acetoacetyl-[acp] + CO2 + Acyl-carrier protein (R04355, EC 2.3.1.179, 2.3.1.41). Catalysed by 3-oxoacyl-[acyl-carrier-protein] synthase I: ELR70_17495; 3-oxoacyl-[acyl-carrier-protein] synthase II: ELR70_03330, ELR70_12080.
2. Acetoacetyl-[acp] <=> (3R)-3-Hydroxybutanoyl-[acyl-carrier protein]. (3R)-3-Hydroxybutanoyl-[acyl-carrier protein] + NADP+ <=> Acetoacetyl-[acp] + NADPH + H+ (R04533, EC 1.1.1.100). Catalysed by 3-oxoacyl-[acyl-carrier protein] reductase: ELR70_03310, fabG (ELR70_12070), ELR70_16270.
3. (3R)-3-Hydroxybutanoyl-[acyl-carrier protein] <=> But-2-enoyl-[acyl-carrier protein]. (3R)-3-Hydroxybutanoyl-[acyl-carrier protein] <=> But-2-enoyl-[acyl-carrier protein] + H2O (R04428, EC 4.2.1.59). Catalysed by 3-hydroxyacyl-[acyl-carrier protein] dehydratase / trans-2-decenoyl-[acyl-carrier protein] isomerase: ELR70_14955; 3-hydroxyacyl-[acyl-carrier-protein] dehydratase: ELR70_03315, fabZ (ELR70_18395).
4. But-2-enoyl-[acyl-carrier protein] <=> Butyryl-[acp]. Butyryl-[acp] + NAD+ <=> But-2-enoyl-[acyl-carrier protein] + NADH + H+ (R04429, EC 1.3.1.9). Catalysed by enoyl-[acyl-carrier protein] reductase / trans-2-enoyl-CoA reductase (NAD+): ELR70_08705; enoyl-[acyl-carrier protein] reductase II: ELR70_20630.
5. Butyryl-[acp] + Malonyl-[acyl-carrier protein] => 3-Oxohexanoyl-[acp]. Butyryl-[acp] + Malonyl-[acyl-carrier protein] <=> 3-Oxohexanoyl-[acp] + CO2 + Acyl-carrier protein (R04952, EC 2.3.1.179, 2.3.1.41). Catalysed by 3-oxoacyl-[acyl-carrier-protein] synthase I: ELR70_17495; 3-oxoacyl-[acyl-carrier-protein] synthase II: ELR70_03330, ELR70_12080.
6. 3-Oxohexanoyl-[acp] <=> (3R)-3-Hydroxyhexanoyl-[acyl-carrier protein]. (3R)-3-Hydroxyhexanoyl-[acyl-carrier protein] + NADP+ <=> 3-Oxohexanoyl-[acp] + NADPH + H+ (R04953, EC 1.1.1.100). Catalysed by 3-oxoacyl-[acyl-carrier protein] reductase: ELR70_03310, fabG, ELR70_16270.
7. (3R)-3-Hydroxyhexanoyl-[acyl-carrier protein] <=> trans-Hex-2-enoyl-[acp]. (3R)-3-Hydroxyhexanoyl-[acyl-carrier protein] <=> trans-Hex-2-enoyl-[acp] + H2O (R04954, EC 4.2.1.59). Catalysed by 3-hydroxyacyl-[acyl-carrier protein] dehydratase / trans-2-decenoyl-[acyl-carrier protein] isomerase: ELR70_14955; 3-hydroxyacyl-[acyl-carrier-protein] dehydratase: ELR70_03315, fabZ.
8. trans-Hex-2-enoyl-[acp] <=> Hexanoyl-[acp]. Hexanoyl-[acp] + NAD+ <=> trans-Hex-2-enoyl-[acp] + NADH + H+ (R04955, EC 1.3.1.9). Catalysed by enoyl-[acyl-carrier protein] reductase / trans-2-enoyl-CoA reductase (NAD+): ELR70_08705; enoyl-[acyl-carrier protein] reductase II: ELR70_20630.
9. Hexanoyl-[acp] + Malonyl-[acyl-carrier protein] => 3-Oxooctanoyl-[acp]. Hexanoyl-[acp] + Malonyl-[acyl-carrier protein] <=> 3-Oxooctanoyl-[acp] + CO2 + Acyl-carrier protein (R04957, EC 2.3.1.179, 2.3.1.41). Catalysed by 3-oxoacyl-[acyl-carrier-protein] synthase I: ELR70_17495; 3-oxoacyl-[acyl-carrier-protein] synthase II: ELR70_03330, ELR70_12080.
10. 3-Oxooctanoyl-[acp] <=> (3R)-3-Hydroxyoctanoyl-[acyl-carrier protein]. (3R)-3-Hydroxyoctanoyl-[acyl-carrier protein] + NADP+ <=> 3-Oxooctanoyl-[acp] + NADPH + H+ (R04536, EC 1.1.1.100). Catalysed by 3-oxoacyl-[acyl-carrier protein] reductase: ELR70_03310, fabG, ELR70_16270.
11. (3R)-3-Hydroxyoctanoyl-[acyl-carrier protein] <=> trans-Oct-2-enoyl-[acp]. (3R)-3-Hydroxyoctanoyl-[acyl-carrier protein] <=> trans-Oct-2-enoyl-[acp] + H2O (R04537, EC 4.2.1.59). Catalysed by 3-hydroxyacyl-[acyl-carrier protein] dehydratase / trans-2-decenoyl-[acyl-carrier protein] isomerase: ELR70_14955; 3-hydroxyacyl-[acyl-carrier-protein] dehydratase: ELR70_03315, fabZ.
12. trans-Oct-2-enoyl-[acp] <=> Octanoyl-[acp]. Octanoyl-[acp] + NAD+ <=> trans-Oct-2-enoyl-[acp] + NADH + H+ (R04958, EC 1.3.1.9). Catalysed by enoyl-[acyl-carrier protein] reductase / trans-2-enoyl-CoA reductase (NAD+): ELR70_08705; enoyl-[acyl-carrier protein] reductase II: ELR70_20630.
13. Octanoyl-[acp] + Malonyl-[acyl-carrier protein] => 3-Oxodecanoyl-[acp]. Octanoyl-[acp] + Malonyl-[acyl-carrier protein] <=> 3-Oxodecanoyl-[acp] + CO2 + Acyl-carrier protein (R04960, EC 2.3.1.179, 2.3.1.41). Catalysed by 3-oxoacyl-[acyl-carrier-protein] synthase I: ELR70_17495; 3-oxoacyl-[acyl-carrier-protein] synthase II: ELR70_03330, ELR70_12080.
14. 3-Oxodecanoyl-[acp] <=> (3R)-3-Hydroxydecanoyl-[acyl-carrier protein]. (3R)-3-Hydroxydecanoyl-[acyl-carrier protein] + NADP+ <=> 3-Oxodecanoyl-[acp] + NADPH (R04534, EC 1.1.1.100). Catalysed by 3-oxoacyl-[acyl-carrier protein] reductase: ELR70_03310, fabG, ELR70_16270.
15. (3R)-3-Hydroxydecanoyl-[acyl-carrier protein] <=> trans-Dec-2-enoyl-[acp]. (3R)-3-Hydroxydecanoyl-[acyl-carrier protein] <=> trans-Dec-2-enoyl-[acp] + H2O (R04535, EC 4.2.1.59). Catalysed by 3-hydroxyacyl-[acyl-carrier protein] dehydratase / trans-2-decenoyl-[acyl-carrier protein] isomerase: ELR70_14955; 3-hydroxyacyl-[acyl-carrier-protein] dehydratase: ELR70_03315, fabZ.
16. trans-Dec-2-enoyl-[acp] <=> Decanoyl-[acp]. Decanoyl-[acp] + NAD+ <=> trans-Dec-2-enoyl-[acp] + NADH + H+ (R04961, EC 1.3.1.9). Catalysed by enoyl-[acyl-carrier protein] reductase / trans-2-enoyl-CoA reductase (NAD+): ELR70_08705; enoyl-[acyl-carrier protein] reductase II: ELR70_20630.
17. Decanoyl-[acp] + Malonyl-[acyl-carrier protein] => 3-Oxododecanoyl-[acp]. Decanoyl-[acp] + Malonyl-[acyl-carrier protein] <=> 3-Oxododecanoyl-[acp] + CO2 + Acyl-carrier protein (R04963, EC 2.3.1.179, 2.3.1.41). Catalysed by 3-oxoacyl-[acyl-carrier-protein] synthase I: ELR70_17495; 3-oxoacyl-[acyl-carrier-protein] synthase II: ELR70_03330, ELR70_12080.
18. 3-Oxododecanoyl-[acp] <=> (3R)-3-Hydroxydodecanoyl-[acyl-carrier protein]. (3R)-3-Hydroxydodecanoyl-[acyl-carrier protein] + NADP+ <=> 3-Oxododecanoyl-[acp] + NADPH + H+ (R04964, EC 1.1.1.100). Catalysed by 3-oxoacyl-[acyl-carrier protein] reductase: ELR70_03310, fabG, ELR70_16270.
19. (3R)-3-Hydroxydodecanoyl-[acyl-carrier protein] <=> trans-Dodec-2-enoyl-[acp]. (3R)-3-Hydroxydodecanoyl-[acyl-carrier protein] <=> trans-Dodec-2-enoyl-[acp] + H2O (R04965, EC 4.2.1.59). Catalysed by 3-hydroxyacyl-[acyl-carrier protein] dehydratase / trans-2-decenoyl-[acyl-carrier protein] isomerase: ELR70_14955; 3-hydroxyacyl-[acyl-carrier-protein] dehydratase: ELR70_03315, fabZ.
20. trans-Dodec-2-enoyl-[acp] <=> Dodecanoyl-[acyl-carrier protein]. Dodecanoyl-[acyl-carrier protein] + NAD+ <=> trans-Dodec-2-enoyl-[acp] + NADH + H+ (R04724, EC 1.3.1.9). Catalysed by enoyl-[acyl-carrier protein] reductase / trans-2-enoyl-CoA reductase (NAD+): ELR70_08705; enoyl-[acyl-carrier protein] reductase II: ELR70_20630.
21. Dodecanoyl-[acyl-carrier protein] + Malonyl-[acyl-carrier protein] => 3-Oxotetradecanoyl-[acp]. Dodecanoyl-[acyl-carrier protein] + Malonyl-[acyl-carrier protein] <=> 3-Oxotetradecanoyl-[acp] + CO2 + Acyl-carrier protein (R04726, EC 2.3.1.179, 2.3.1.41). Catalysed by 3-oxoacyl-[acyl-carrier-protein] synthase I: ELR70_17495; 3-oxoacyl-[acyl-carrier-protein] synthase II: ELR70_03330, ELR70_12080.
22. 3-Oxotetradecanoyl-[acp] <=> (3R)-3-Hydroxytetradecanoyl-[acyl-carrier protein]. (3R)-3-Hydroxytetradecanoyl-[acyl-carrier protein] + NADP+ <=> 3-Oxotetradecanoyl-[acp] + NADPH + H+ (R04566, EC 1.1.1.100). Catalysed by 3-oxoacyl-[acyl-carrier protein] reductase: ELR70_03310, fabG, ELR70_16270.
23. (3R)-3-Hydroxytetradecanoyl-[acyl-carrier protein] <=> trans-Tetradec-2-enoyl-[acp]. (3R)-3-Hydroxytetradecanoyl-[acyl-carrier protein] <=> trans-Tetradec-2-enoyl-[acp] + H2O (R04568, EC 4.2.1.59). Catalysed by 3-hydroxyacyl-[acyl-carrier protein] dehydratase / trans-2-decenoyl-[acyl-carrier protein] isomerase: ELR70_14955; 3-hydroxyacyl-[acyl-carrier-protein] dehydratase: ELR70_03315, fabZ.
24. trans-Tetradec-2-enoyl-[acp] <=> Tetradecanoyl-[acp]. Tetradecanoyl-[acp] + NAD+ <=> trans-Tetradec-2-enoyl-[acp] + NADH + H+ (R04966, EC 1.3.1.9). Catalysed by enoyl-[acyl-carrier protein] reductase / trans-2-enoyl-CoA reductase (NAD+): ELR70_08705; enoyl-[acyl-carrier protein] reductase II: ELR70_20630.
25. Tetradecanoyl-[acp] + Malonyl-[acyl-carrier protein] => 3-Oxohexadecanoyl-[acp]. Tetradecanoyl-[acp] + Malonyl-[acyl-carrier protein] <=> 3-Oxohexadecanoyl-[acp] + CO2 + Acyl-carrier protein (R04968, EC 2.3.1.179, 2.3.1.41). Catalysed by 3-oxoacyl-[acyl-carrier-protein] synthase I: ELR70_17495; 3-oxoacyl-[acyl-carrier-protein] synthase II: ELR70_03330, ELR70_12080.
26. 3-Oxohexadecanoyl-[acp] <=> (3R)-3-Hydroxypalmitoyl-[acyl-carrier protein]. (3R)-3-Hydroxypalmitoyl-[acyl-carrier protein] + NADP+ <=> 3-Oxohexadecanoyl-[acp] + NADPH + H+ (R04543, EC 1.1.1.100). Catalysed by 3-oxoacyl-[acyl-carrier protein] reductase: ELR70_03310, fabG, ELR70_16270.
27. (3R)-3-Hydroxypalmitoyl-[acyl-carrier protein] <=> trans-Hexadec-2-enoyl-[acp]. (3R)-3-Hydroxypalmitoyl-[acyl-carrier protein] <=> trans-Hexadec-2-enoyl-[acp] + H2O (R04544, EC 4.2.1.59). Catalysed by 3-hydroxyacyl-[acyl-carrier protein] dehydratase / trans-2-decenoyl-[acyl-carrier protein] isomerase: ELR70_14955; 3-hydroxyacyl-[acyl-carrier-protein] dehydratase: ELR70_03315, fabZ.
28. trans-Hexadec-2-enoyl-[acp] <=> Hexadecanoyl-[acp]. Hexadecanoyl-[acp] + NAD+ <=> trans-Hexadec-2-enoyl-[acp] + NADH + H+ (R04969, EC 1.3.1.9). Catalysed by enoyl-[acyl-carrier protein] reductase / trans-2-enoyl-CoA reductase (NAD+): ELR70_08705; enoyl-[acyl-carrier protein] reductase II: ELR70_20630.

[Fatty acid biosynthesis, initiation (module M00082, complete in this genome)]
1. Acetyl-CoA <=> Malonyl-CoA. ATP + Acetyl-CoA + HCO3- <=> ADP + Orthophosphate + Malonyl-CoA (R00742, EC 6.4.1.2). Catalysed by acetyl-CoA carboxylase, biotin carboxylase subunit: accC (ELR70_23065); acetyl-CoA carboxylase carboxyl transferase subunit alpha: accA (ELR70_18370); acetyl-CoA carboxylase carboxyl transferase subunit beta: ELR70_10290; acetyl-CoA carboxylase biotin carboxyl carrier protein: ELR70_23060.
2. Malonyl-CoA => Malonyl-[acyl-carrier protein]. Malonyl-CoA + Acyl-carrier protein <=> CoA + Malonyl-[acyl-carrier protein] (R01626, EC 2.3.1.39). Catalysed by [acyl-carrier-protein] S-malonyltransferase: fabD (ELR70_12065).
3. From the substrate of step 1: Acetyl-CoA => Acetyl-[acyl-carrier protein]. Reaction R01624. No gene is listed for this step.
4. Acetyl-[acyl-carrier protein] + Malonyl-[acyl-carrier protein] => Acetoacetyl-[acp]. Reaction R04355 (ELR70_17495, ELR70_03330, ELR70_12080), as in step 1 of module M00083.
- Alternative to steps 3-4: Acetyl-CoA + Malonyl-[acyl-carrier protein] => Acetoacetyl-[acp]. Acetyl-CoA + Malonyl-[acyl-carrier protein] <=> Acetoacetyl-[acp] + CoA + CO2 (R10707, EC 2.3.1.180). Catalysed by 3-oxoacyl-[acyl-carrier-protein] synthase III: ELR70_01260; acetoacetyl-[acyl-carrier protein] synthase: ELR70_12800.

[Further reactions]
- Hexadecanoic acid => Palmitoyl-CoA. ATP + Hexadecanoic acid + CoA <=> AMP + Palmitoyl-CoA + Diphosphate (R01280, EC 6.2.1.3). Catalysed by long-chain-fatty-acid---CoA ligase: fadD (ELR70_01825), ELR70_18775.
- Acyl-[acyl-carrier protein] + Malonyl-[acyl-carrier protein] => 3-Oxoacyl-[acyl-carrier protein]. Acyl-[acyl-carrier protein] + Malonyl-[acyl-carrier protein] <=> 3-Oxoacyl-[acyl-carrier protein] + CO2 + Acyl-carrier protein (R02768, EC 2.3.1.179, 2.3.1.41). Catalysed by 3-oxoacyl-[acyl-carrier-protein] synthase I: ELR70_17495; 3-oxoacyl-[acyl-carrier-protein] synthase II: ELR70_03330, ELR70_12080.
- 3-Oxoacyl-[acyl-carrier protein] <=> (3R)-3-Hydroxyacyl-[acyl-carrier protein]. (3R)-3-Hydroxyacyl-[acyl-carrier protein] + NADP+ <=> 3-Oxoacyl-[acyl-carrier protein] + NADPH + H+ (R02767, EC 1.1.1.100). Catalysed by 3-oxoacyl-[acyl-carrier protein] reductase: ELR70_03310, fabG, ELR70_16270.
- (3R)-3-Hydroxyacyl-[acyl-carrier protein] <=> trans-2,3-Dehydroacyl-[acyl-carrier protein]. (3R)-3-Hydroxyacyl-[acyl-carrier protein] <=> trans-2,3-Dehydroacyl-[acyl-carrier protein] + H2O (R10208, EC 4.2.1.59). Catalysed by 3-hydroxyacyl-[acyl-carrier protein] dehydratase / trans-2-decenoyl-[acyl-carrier protein] isomerase: ELR70_14955; 3-hydroxyacyl-[acyl-carrier-protein] dehydratase: ELR70_03315, fabZ.
- trans-2,3-Dehydroacyl-[acyl-carrier protein] <=> Acyl-[acyl-carrier protein]. Acyl-[acyl-carrier protein] + NAD+ <=> trans-2,3-Dehydroacyl-[acyl-carrier protein] + NADH + H+ (R01403, EC 1.3.1.9). Catalysed by enoyl-[acyl-carrier protein] reductase / trans-2-enoyl-CoA reductase (NAD+): ELR70_08705; enoyl-[acyl-carrier protein] reductase II: ELR70_20630.
- Hexadecanoyl-[acp] + Malonyl-[acyl-carrier protein] => 3-Oxostearoyl-[acp]. Hexadecanoyl-[acp] + Malonyl-[acyl-carrier protein] <=> 3-Oxostearoyl-[acp] + Acyl-carrier protein + CO2 (R07762, EC 2.3.1.179, 2.3.1.41). Catalysed by 3-oxoacyl-[acyl-carrier-protein] synthase I: ELR70_17495; 3-oxoacyl-[acyl-carrier-protein] synthase II: ELR70_03330, ELR70_12080.
- 3-Oxostearoyl-[acp] <=> (3R)-3-Hydroxyoctadecanoyl-[acyl-carrier protein]. 3-Oxostearoyl-[acp] + NADPH + H+ <=> (3R)-3-Hydroxyoctadecanoyl-[acyl-carrier protein] + NADP+ (R07763, EC 1.1.1.100). Catalysed by 3-oxoacyl-[acyl-carrier protein] reductase: ELR70_03310, fabG, ELR70_16270.
- (3R)-3-Hydroxyoctadecanoyl-[acyl-carrier protein] <=> (2E)-Octadecenoyl-[acp]. (3R)-3-Hydroxyoctadecanoyl-[acyl-carrier protein] <=> (2E)-Octadecenoyl-[acp] + H2O (R07764, EC 2.3.1.-, 4.2.1.-). Catalysed by 3-hydroxyacyl-[acyl-carrier-protein] dehydratase: ELR70_03315, fabZ.
- (2E)-Octadecenoyl-[acp] <=> Octadecanoyl-[acyl-carrier protein]. (2E)-Octadecenoyl-[acp] + NADH + H+ <=> Octadecanoyl-[acyl-carrier protein] + NAD+ (R07765, EC 1.3.1.9). Catalysed by enoyl-[acyl-carrier protein] reductase II: ELR70_20630.
- trans-Dec-2-enoyl-[acp] <=> cis-Dec-3-enoyl-[acp] (R07639, EC 5.3.3.14). Catalysed by 3-hydroxyacyl-[acyl-carrier protein] dehydratase / trans-2-decenoyl-[acyl-carrier protein] isomerase: ELR70_14955.
- Long-chain fatty acid => Long-chain acyl-CoA. ATP + Long-chain fatty acid + CoA <=> AMP + Diphosphate + Long-chain acyl-CoA (R00390, EC 6.2.1.3). Catalysed by long-chain-fatty-acid---CoA ligase: fadD, ELR70_18775.

[Other genes on the map]
- ELR70_03345: hypothetical protein [K02078]
- ELR70_12075: acyl carrier protein [K02078]

[Modules complete in this genome]
- beta-Oxidation, acyl-CoA synthesis (M00086)
- Fatty acid biosynthesis, initiation (M00082)
- Fatty acid biosynthesis, elongation (M00083)
